1298594.4 (emmamglass/ProbioticsAndWomensHealth): D-Glutamine and D-glutamate metabolism
Organism: Veillonella denticariosi JCM 15641
3 reactions and 3 genes.
The model file names no subsystems; reactions are grouped by the subsystem or pathway that their identifiers have in BiGG, VMH, KEGG or MetaCyc, so a group may be only a fragment of its pathway.

1. UDP-N-acetylmuramate:L-alanine ligase (ADP-forming) (rxn02286_c), EC 6.3.2.8
   UDP-MurNAc + ATP + L-Alanine -> ADP + Phosphate + H+ + UDP-N-acetylmuramoyl-L-alanine  (cytosol)
   Genes: vrm:44547418_01181

2. UDP-N-acetylmuramoyl-L-alanine:D-glutamate ligase(ADP-forming) (rxn02008_c), EC 6.3.2.9
   UDP-N-acetylmuramoyl-L-alanine + D-Glutamate + ATP -> UDP-N-acetylmuramoyl-L-alanyl-D-glutamate + ADP + Phosphate + H+  (cytosol)
   Genes: vrm:44547418_01183

3. Glutamate Racemase (rxn00193_c), EC 5.1.1.3
   L-Glutamate <-> D-Glutamate  (cytosol)
   Genes: vrm:44547418_00447

Genes: vrm:44547418_01183, vrm:44547418_01181, vrm:44547418_00447